mit1002_rast_omegga.mdl.all_sequential_gf_bio1 (wosnat/alteromonas_curation_feb2025): Porphyrin and chlorophyll metabolism
Organism: an organism or community that the file does not name
17 reactions and 7 genes.
The model file names no subsystems; reactions are grouped by the subsystem or pathway that their identifiers have in BiGG, VMH, KEGG or MetaCyc, so a group may be only a fragment of its pathway.

1. 5-aminolevulinate hydro-lyase (adding 5-aminolevulinate and cyclizing; porphobilinogen-forming), EC 4.2.1.24
   2 5-Aminolevulinate → 2 H2O + H+ + Porphobilinogen  (cytosol)
   Genes: 496_gene

2. porphobilinogen:(4-[2-carboxyethyl]-3-[carboxymethyl]pyrrol-2-yl)methyltransferase (hydrolysing), EC 4.3.1.8, 2.5.1.61
   H2O + 4 Porphobilinogen → Hydroxymethylbilane + 4 NH3  (cytosol)

3. Hydroxymethylbilane hydro-lyase(cyclizing), EC 4.2.1.75
   Hydroxymethylbilane → H2O + UroporphyrinogenIII  (cytosol)

4. Uroporphyrinogen-III carboxy-lyase, EC 4.1.1.37
   4 H+ + UroporphyrinogenIII → 4 CO2 + CoproporphyrinogenIII  (cytosol)

5. coproporphyrinogen-III:S-adenosyl-L-methionine oxidoreductase(decarboxylating), EC 1.3.98.3, 1.3.99.22
   2 S-Adenosyl-L-methionine + CoproporphyrinogenIII → 2 CO2 + 2 L-Methionine + ProtoporphyrinogenIX + 2 5'-Deoxyadenosine  (cytosol)
   Genes: 2239_gene

6. Protoporphyrinogen-IX:oxygen oxidoreductase, EC 1.3.3.4
   3 O2 + 2 ProtoporphyrinogenIX → 2 Protoporphyrin + 6 H2O  (cytosol)

7. protoheme ferro-lyase (protoporphyrin-forming), EC 4.99.1.1
   Protoporphyrin + Fe2+ → Heme + 2 H+  (cytosol)

8. Coproporphyrinogen:oxygen oxidoreductase(decarboxylating), EC 1.3.3.3
   O2 + 2 H+ + CoproporphyrinogenIII → 2 H2O + 2 CO2 + ProtoporphyrinogenIX  (cytosol)
   Genes: 25_gene

9. S-Adenosyl-L-methionine:uroporphyrin-III C-methyltransferase, EC 1.3.1.76
   NAD + Precorrin 2 ⇌ NADH + 2 H+ + Sirohydrochlorin  (cytosol)
   Genes: 682_gene

10. S-Adenosyl-L-methionine:uroporphyrin-III C-methyltransferase, EC 4.99.1.4
   2 H+ + Siroheme ⇌ Sirohydrochlorin + Fe2+  (cytosol)
   Genes: 682_gene

11. Fe(II):oxygen oxidoreductase, EC 1.16.3.1
   O2 + 4 H+ + 4 Fe2+ → 2 H2O + 4 fe3  (cytosol)
   Genes: 2048_gene and 2047_gene and 2046_gene

12. ATP:cobinamide Cobeta-adenosyltransferase, EC 2.5.1.17
   ATP + H+ + Cobinamide → Triphosphate + Adenosyl cobinamide  (cytosol)

13. Adenosyl cobinamide kinase, EC 2.7.1.156
   Adenosyl cobinamide + ATP → Adenosyl cobinamide phosphate + ADP + H+  (cytosol)

14. Adenosyl cobinamide phosphate guanyltransferase, EC 2.7.7.62
   GTP + Adenosyl cobinamide phosphate → Adenosylcobinamide-GDP + PPi + H+  (cytosol)

15. Adenosylcobalamin 5'-phosphate synthase, EC 2.7.8.26
   alpha-Ribazole + Adenosylcobinamide-GDP → H+ + GMP + Calomide  (cytosol)

16. Nicotinate-nucleotide:dimethylbenzimidazole phospho-D-ribosyltransferase, EC 2.4.2.21
   Nicotinate ribonucleotide + Dimethylbenzimidazole → H+ + Niacin + alpha-Ribazole 5'-phosphate  (cytosol)

17. alpha-ribazole 5-phosphate phosphatase, EC 3.1.3.73
   alpha-Ribazole 5'-phosphate + H2O → alpha-Ribazole + Phosphate  (cytosol)